One subsystem of SRR9206395.asm1 (Gibbons-Lab/2021_microbiome_course_data), a genome-scale metabolic model of an organism or community that the file does not name: 7 reactions and 3 genes.
The model file names no subsystems; reactions are grouped by the subsystem or pathway that their identifiers have in BiGG, VMH, KEGG or MetaCyc, so a group may be only a fragment of its pathway.

reaction | equation | compartment | EC | gene rule | PMID
Cadaverine aminotranferase | 1,5-Diaminopentane + 2-Oxoglutarate → L-Glutamate + H2O + H+ + Piperideine | cytosol | - | - | -
5-aminopentanoate:2-oxoglutarate aminotransferase | 5-Aminopentanoate + 2-Oxoglutarate ⇌ L-Glutamate + 5-Oxopentanoate | cytosol | 2.6.1.48 | k141_25_278 | -
Glutarate-semialdehyde:NAD+ oxidoreductase | H2O + Nicotinamide adenine dinucleotide + 5-Oxopentanoate ⇌ Glutarate + 2 H+ + Nicotinamide adenine dinucleotide - reduced | cytosol | 1.2.1.20 | - | -
Glutaryl-CoA synthetase | ATP + Coenzyme A + Glutarate → ADP + Glutaryl-CoA mitochondria + Phosphate | cytosol | 6.2.1.6 | k141_39_406 | -
Glutaryl CoAdihydrolipoamide S succinyltransferase | S-Glutaryldihydrolipoamide + Coenzyme A ⇌ Dihydrolipoamide + Glutaryl-CoA mitochondria | cytosol | 2.3.1.61 | k141_53_85 | -
Piperideine dehydrogenase | 2 H2O + Nicotinamide adenine dinucleotide + Piperideine → 5-Aminopentanoate + H+ + Nicotinamide adenine dinucleotide - reduced | cytosol | 1.5.1 | - | -
2 Oxoadipatelipoamde 2 oxidoreductase decarboxylating and acceptor succinylating | 2 Oxoadipate + H+ + Lipoamide → S-Glutaryldihydrolipoamide + CO2 | cytosol | 1.2.4.2 | k141_53_85 | -

Subsystem: Lysine metabolism